Model Exported from COBRA Toolbox (emilpaulitz/PCM): MetaCyc:L-isoleucine biosynthesis I (from threonine)
Organism: an organism or community that the file does not name
3 reactions and 8 genes.

- alpha-Ketoglutarate, 2-Oxoglutarate + H+, proton + L-Isoleucine <=> Glutamate + (S)-3-Methyl-2-oxopentanoic acid in the chloroplast. L-Isoleucine:2-oxoglutarate aminotransferase (EC 2.6.1.42), encoded by LOC113283407 or LOC113356601.
- (R)-2,3-Dihydroxy-3-methylpentanoate => H2O, water + (S)-3-Methyl-2-oxopentanoic acid in the chloroplast. (R)-2,3-Dihydroxy-3-methylpentanoate hydro-lyase (EC 4.2.1.9), encoded by LOC113283060 or LOC113296815 or lcl_NC_039362.1_prot_XP_026387996.1_3904 or lcl_NC_039364.1_prot_XP_026400949.1_1293.
- Pyruvate + 2 H+, proton + 2-Oxobutanoate => CO2, carbon dioxide + (S)-2-Aceto-2-hydroxybutanoate in the chloroplast. pyruvate:2-oxobutanoate acetaldehydetransferase (decarboxylating) (EC 2.2.1.6), encoded by LOC113276638 or LOC113281531.